Arginine and proline metabolism in an organism or community that the file does not name
Subsystem of SRR9220700.asm1 (Gibbons-Lab/2021_microbiome_course_data), a genome-scale metabolic model of an organism or community that the file does not name. It holds 35 reactions and 24 genes.
The model file names no subsystems; reactions are grouped by the subsystem or pathway that their identifiers have in BiGG, VMH, KEGG or MetaCyc, so a group may be only a fragment of its pathway.

reaction | equation | compartment | EC | gene rule | PMID
Acetylornithine deacetylase | N2-Acetyl-L-ornithine + H2O => Acetate + Ornithine | cytosol | 3.5.1.14, 3.5.1.16 | k141_47_96 or k141_77_29 | -
Ornithine carbamoyltransferase | Carbamoyl phosphate + Ornithine <=> L-Citrulline + H+ + Phosphate | cytosol | 2.1.3.3 | k141_54_22 or k141_88_40 or (k141_54_22 and k141_88_40) | -
Argininosuccinate synthase | L-Aspartate + ATP + L-Citrulline => AMP + N(omega)-(L-Arginino)succinate + H+ + Diphosphate | cytosol | 6.3.4.5 | k141_88_29 or k141_88_30 | -
Argininosuccinate lyase | N(omega)-(L-Arginino)succinate <=> L-Arginine + Fumarate | cytosol | 4.3.2.1 | k141_88_30 | -
L Arginine pyruvate transaminase | L-Arginine + Pyruvate <=> 2-Oxoarginine + L-Alanine | cytosol | 2.6.1.84 | k141_37_8 | -
Ornithine carbamoyltransferase  catabolic | L-Citrulline + H+ + Phosphate => Carbamoyl phosphate + Ornithine | cytosol | - | k141_88_40 | -
Ornithine Decarboxylase | H+ + Ornithine => CO2 + Putrescine | cytosol | 4.1.1.17 | k141_47_103 | -
Putrescine Transaminase | 2-Oxoglutarate + Putrescine => 4-Aminobutanal + L-Glutamate | cytosol | 2.6.1.29, 2.6.1.82 | k141_65_10 | -
Aminobutyraldehyde dehydrogenase | 4-Aminobutanal + H2O + NAD+ => 4-Aminobutanoate + 2 H+ + NADH | cytosol | 1.2.1.-, 1.2.1.19, 1.2.1.3 | k141_47_72 or k141_80_4 | -
4-aminobutyrate transaminase | 4-Aminobutanoate + 2-Oxoglutarate => L-Glutamate + Succinic semialdehyde | cytosol | 2.6.1.19 | k141_65_10 | -
N-acetylglutamate synthase | Acetyl-CoA + L-Glutamate => N-Acetyl-L-glutamate + CoA + H+ | cytosol | 2.3.1.1 | k141_88_60 | -
Acetylglutamate kinase | N-Acetyl-L-glutamate + ATP => N-Acetyl-L-glutamyl 5-phosphate + ADP | cytosol | 2.7.2.8 | - | -
N-acetyl-g-glutamyl-phosphate reductase | N-Acetyl-L-glutamate 5-semialdehyde + NADP+ + Phosphate <=> N-Acetyl-L-glutamyl 5-phosphate + H+ + NADPH | cytosol | 1.2.1.38 | - | -
Acetylornithine transaminase | N2-Acetyl-L-ornithine + 2-Oxoglutarate <=> N-Acetyl-L-glutamate 5-semialdehyde + L-Glutamate | cytosol | 2.6.1.11 | k141_65_10 | -
N-acetylornithine deacetylase | N-Acetyl-L-glutamate 5-semialdehyde + H2O => Acetate + L-Glutamate 5-semialdehyde | cytosol | - | k141_77_29 | -
L-glutamate 5-semialdehyde dehydratase (spontaneous) | L-Glutamate 5-semialdehyde => 1-Pyrroline-5-carboxylate + H2O + H+ | cytosol | - | none (spontaneous) | -
Pyrroline-5-carboxylate reductase | 1-Pyrroline-5-carboxylate + 2 H+ + NADPH => NADP+ + L-Proline | cytosol | 1.5.1.2 | k141_4_3 or k141_51_62 | -
Pyrroline-5-carboxylate reductase(nadh) | 1-Pyrroline-5-carboxylate + 2 H+ + NADH => NAD+ + L-Proline | cytosol | 1.5.1.2, 1.5.99.8 | k141_4_3 or k141_51_62 | -
Ornithine transaminase | 2-Oxoglutarate + Ornithine <=> L-Glutamate 5-semialdehyde + L-Glutamate | cytosol | 2.6.1.13 | k141_65_10 | -
Glutamate 5-kinase | ATP + L-Glutamate => ADP + L-Glutamate 5-phosphate | cytosol | 2.7.2.11 | k141_51_36 or k141_51_37 | -
Glutamate-5-semialdehyde dehydrogenase | L-Glutamate 5-phosphate + H+ + NADPH => L-Glutamate 5-semialdehyde + NADP+ + Phosphate | cytosol | 1.2.1.41 | k141_51_36 | -
Glutamate 5 semialdehyde dehydrogenase | L-Glutamate 5-phosphate + H+ + NADH => L-Glutamate 5-semialdehyde + NAD+ + Phosphate | cytosol | 1.2.1.41 | k141_51_36 | -
Succinate-semialdehyde dehydrogenase (NAD) | H2O + NAD+ + Succinic semialdehyde => 2 H+ + NADH + Succinate | cytosol | 1.2.1.16, 1.2.1.24 | k141_11_123 or k141_77_72 or k141_80_4 or k141_80_43 | -
Succinate-semialdehyde dehydrogenase (NADP) | H2O + NADP+ + Succinic semialdehyde => 2 H+ + NADPH + Succinate | cytosol | 1.2.1.16, 1.2.1.79 | k141_47_72 or k141_77_72 or k141_80_4 or k141_80_43 | -
Carbamoyl-phosphate synthase (glutamine-hydrolysing) | 2 ATP + L-Glutamine + H2O + Bicarbonate => 2 ADP + Carbamoyl phosphate + L-Glutamate + 2 H+ + Phosphate | cytosol | 6.3.5.5 | k141_56_59 or k141_56_60 or k141_56_61 or k141_56_62 or (k141_56_61 and k141_56_62) | -
5-methylthioribose kinase | 5-Methylthio-D-ribose + ATP => 5-Methylthio-5-deoxy-D-ribose 1-phosphate + ADP + H+ | cytosol | 2.7.1.100 | - | -
5-methylthioribose-1-phosphate isomerase | 5-Methylthio-5-deoxy-D-ribose 1-phosphate <=> 5-Methylthio-5-deoxy-D-ribulose 1-phosphate | cytosol | 5.3.1.23 | - | -
5-Methylthio-5-deoxy-D-ribulose 1-phosphate dehydratase | 5-Methylthio-5-deoxy-D-ribulose 1-phosphate => 2,3-diketo-5-methylthio-1-phosphopentane + H2O | cytosol | 4.2.1.109 | - | -
L erythro 4 Hydroxyglutamate2 oxoglutarate aminotransferase | 2-Oxoglutarate + L erythro 4 Hydroxyglutamate => 4 Hydroxy 2 oxoglutarate + L-Glutamate | cytosol | 2.6.1.23 | k141_37_8 or k141_47_95 | -
L hydroxyproline reductase  NAD | L 1 Pyrroline 3 hydroxy 5 carboxylate + 2 H+ + NADH => Trans 4 Hydroxy L proline + NAD+ | cytosol | 1.5.1.12, 1.5.1.2 | k141_51_62 | -
L hydroxyproline reductase  NADP | L 1 Pyrroline 3 hydroxy 5 carboxylate + 2 H+ + NADPH <=> Trans 4 Hydroxy L proline + NADP+ | cytosol | 1.5.1.12, 1.5.1.2 | k141_4_3 or k141_51_62 | -
Trans-4-Hydroxy-L-proline:NAD+ 5-oxidoreductase Arginine and proline metabolism EC:1.5.1.2 | Trans 4 Hydroxy L proline + NAD+ <=> L 1 Pyrroline 3 hydroxy 5 carboxylate + 2 H+ + NADH | cytosol | 1.5.1.12, 1.5.1.2 | k141_4_3 | -
PY5CCR | L 1 Pyrroline 3 hydroxy 5 carboxylate + NADH + 2 H+ => Trans 4 Hydroxy L proline + NAD+ | cytosol | - | k141_51_62 | -
PY5CCR2 | L 1 Pyrroline 3 hydroxy 5 carboxylate + NADPH + 2 H+ => Trans 4 Hydroxy L proline + NADP+ | cytosol | - | k141_51_62 | -
PY5CDHE | L 1 Pyrroline 3 hydroxy 5 carboxylate + 2 H2O + NADP+ => L erythro 4 Hydroxyglutamate + H+ + NADPH | cytosol | - | - | -

Genes: k141_65_10, k141_47_72, k141_80_4, k141_88_60, k141_47_96, k141_77_29, k141_88_30, k141_88_29, k141_37_8, k141_56_59, k141_56_60, k141_56_61, k141_56_62, k141_47_95, k141_51_36, k141_51_37, k141_51_62, k141_4_3, k141_54_22, k141_88_40, k141_47_103, k141_11_123, k141_77_72, k141_80_43